ecHuman-isozyme (HanhanXioyoge/ECOMAP): Reactions with no subsystem (part 64 of 103)
Organism: Homo sapiens
23914 reactions and 2328 genes.

15110. MAR03500_EXP_2
   (8Z,11Z,14Z,17Z)-eicosatetraenoyl-CoA + H+ + malonyl-CoA → 3-oxo-docosa-10,13,16,19-all-cis-tetraenoyl-CoA + CO2 + CoA  (endoplasmic reticulum)
   Genes: ELOVL1

15111. MAR03500_EXP_3
   (8Z,11Z,14Z,17Z)-eicosatetraenoyl-CoA + H+ + malonyl-CoA → 3-oxo-docosa-10,13,16,19-all-cis-tetraenoyl-CoA + CO2 + CoA  (endoplasmic reticulum)
   Genes: ELOVL6

15112. MAR03500_EXP_4
   (8Z,11Z,14Z,17Z)-eicosatetraenoyl-CoA + H+ + malonyl-CoA → 3-oxo-docosa-10,13,16,19-all-cis-tetraenoyl-CoA + CO2 + CoA  (endoplasmic reticulum)
   Genes: ELOVL2

15113. MAR03399_EXP_2, EC 3.3.2.9
   (6Z,9Z,12Z,15Z)-octadecatetraenoyl-CoA + H+ + malonyl-CoA → 3-keto-eicosa-8,11,14,17-all-cis-tetraenoyl-CoA + CO2 + CoA  (endoplasmic reticulum)
   Genes: ELOVL1

15114. MAR03399_EXP_3, EC 3.3.2.9
   (6Z,9Z,12Z,15Z)-octadecatetraenoyl-CoA + H+ + malonyl-CoA → 3-keto-eicosa-8,11,14,17-all-cis-tetraenoyl-CoA + CO2 + CoA  (endoplasmic reticulum)
   Genes: ELOVL6

15115. MAR03399_EXP_4, EC 3.3.2.9
   (6Z,9Z,12Z,15Z)-octadecatetraenoyl-CoA + H+ + malonyl-CoA → 3-keto-eicosa-8,11,14,17-all-cis-tetraenoyl-CoA + CO2 + CoA  (endoplasmic reticulum)
   Genes: ELOVL2

15116. MAR03606_EXP_2
   (13Z)-docosenoyl-CoA + H+ + malonyl-CoA → 3-oxo-cis-15-tetracosaenoyl-CoA + CO2 + CoA  (endoplasmic reticulum)
   Genes: ELOVL1

15117. MAR03606_EXP_3
   (13Z)-docosenoyl-CoA + H+ + malonyl-CoA → 3-oxo-cis-15-tetracosaenoyl-CoA + CO2 + CoA  (endoplasmic reticulum)
   Genes: ELOVL6

15118. MAR03606_EXP_4
   (13Z)-docosenoyl-CoA + H+ + malonyl-CoA → 3-oxo-cis-15-tetracosaenoyl-CoA + CO2 + CoA  (endoplasmic reticulum)
   Genes: ELOVL2

15119. (reversible)
   (13Z)-docosenoyl-CoA + NADP+ → H+ + NADPH + trans,cis-2,13-docosadienoyl-CoA  (endoplasmic reticulum)
   Genes: ELOVL1

15120. MAR03605_EXP_2
   (11Z)-eicosenoyl-CoA + H+ + malonyl-CoA → 3-oxo-13cis-docosenoyl-CoA + CO2 + CoA  (endoplasmic reticulum)
   Genes: ELOVL1

15121. MAR03605_EXP_3
   (11Z)-eicosenoyl-CoA + H+ + malonyl-CoA → 3-oxo-13cis-docosenoyl-CoA + CO2 + CoA  (endoplasmic reticulum)
   Genes: ELOVL6

15122. MAR03605_EXP_4
   (11Z)-eicosenoyl-CoA + H+ + malonyl-CoA → 3-oxo-13cis-docosenoyl-CoA + CO2 + CoA  (endoplasmic reticulum)
   Genes: ELOVL2

15123. (reversible)
   (11Z)-eicosenoyl-CoA + NADP+ → H+ + NADPH + trans,cis-2,11-eicosadienoyl-CoA  (endoplasmic reticulum)
   Genes: ELOVL1

15124. (reversible)
   H2O + trans,cis-2,11-eicosadienoyl-CoA → 3(S)-hydroxy-11-cis-eicosenoyl-CoA  (endoplasmic reticulum)
   Genes: ELOVL1

15125. (reversible)
   3(S)-hydroxy-11-cis-eicosenoyl-CoA + NADP+ → 3-oxo-11-cis-eicosenoyl-CoA + H+ + NADPH  (endoplasmic reticulum)
   Genes: ELOVL1

15126. MAR03607
   3-oxo-11-cis-eicosenoyl-CoA + H+ + NADPH → 3(S)-hydroxy-11-cis-eicosenoyl-CoA + NADP+  (endoplasmic reticulum)
   Genes: ELOVL1

15127. MAR03608
   3(S)-hydroxy-11-cis-eicosenoyl-CoA → H2O + trans,cis-2,11-eicosadienoyl-CoA  (endoplasmic reticulum)
   Genes: ELOVL1

15128. MAR03609
   H+ + NADPH + trans,cis-2,11-eicosadienoyl-CoA → (11Z)-eicosenoyl-CoA + NADP+  (endoplasmic reticulum)
   Genes: ELOVL1

15129. MAR03604_EXP_1
   H+ + malonyl-CoA + oleoyl-CoA → 3-oxo-11-cis-eicosenoyl-CoA + CO2 + CoA  (endoplasmic reticulum)
   Genes: ELOVL5

15130. MAR03604_EXP_2
   H+ + malonyl-CoA + oleoyl-CoA → 3-oxo-11-cis-eicosenoyl-CoA + CO2 + CoA  (endoplasmic reticulum)
   Genes: ELOVL1

15131. MAR03604_EXP_3
   H+ + malonyl-CoA + oleoyl-CoA → 3-oxo-11-cis-eicosenoyl-CoA + CO2 + CoA  (endoplasmic reticulum)
   Genes: ELOVL6

15132. MAR03604_EXP_4
   H+ + malonyl-CoA + oleoyl-CoA → 3-oxo-11-cis-eicosenoyl-CoA + CO2 + CoA  (endoplasmic reticulum)
   Genes: ELOVL2

15133. (reversible)
   NADP+ + oleoyl-CoA → H+ + NADPH + Trans,Cis-2,9-Octadecadienoyl Coenzyme A  (endoplasmic reticulum)
   Genes: ELOVL1

15134. (reversible), EC 4.2.1.17
   H2O + Trans,Cis-2,9-Octadecadienoyl Coenzyme A → 3(S)-Hydroxy-Cis-9-Octadecenoyl Coenzyme A  (endoplasmic reticulum)
   Genes: ELOVL1

15135. (reversible), EC 4.2.1.17
   NADP+ + 3(S)-Hydroxy-Cis-9-Octadecenoyl Coenzyme A → H+ + NADPH + 3-Oxo-Cis-9-Octadecenoyl Coenzyme A  (endoplasmic reticulum)
   Genes: ELOVL1

15136. MAR03621, EC 4.2.1.17
   H+ + NADPH + 3-Oxo-Cis-9-Octadecenoyl Coenzyme A → NADP+ + 3(S)-Hydroxy-Cis-9-Octadecenoyl Coenzyme A  (endoplasmic reticulum)
   Genes: ELOVL1

15137. MAR03624, EC 4.2.1.17
   3(S)-Hydroxy-Cis-9-Octadecenoyl Coenzyme A → H2O + Trans,Cis-2,9-Octadecadienoyl Coenzyme A  (endoplasmic reticulum)
   Genes: ELOVL1

15138. MAR03749
   H+ + NADPH + Trans,Cis-2,9-Octadecadienoyl Coenzyme A → NADP+ + oleoyl-CoA  (endoplasmic reticulum)
   Genes: ELOVL1

15139. MAR03619_EXP_1, EC 2.3.1.16
   H+ + malonyl-CoA + palmitoleoyl-CoA → CO2 + CoA + 3-Oxo-Cis-9-Octadecenoyl Coenzyme A  (endoplasmic reticulum)
   Genes: ELOVL5

15140. MAR03619_EXP_2, EC 2.3.1.16
   H+ + malonyl-CoA + palmitoleoyl-CoA → CO2 + CoA + 3-Oxo-Cis-9-Octadecenoyl Coenzyme A  (endoplasmic reticulum)
   Genes: ELOVL1

15141. MAR03619_EXP_3, EC 2.3.1.16
   H+ + malonyl-CoA + palmitoleoyl-CoA → CO2 + CoA + 3-Oxo-Cis-9-Octadecenoyl Coenzyme A  (endoplasmic reticulum)
   Genes: ELOVL6

15142. MAR03619_EXP_4, EC 2.3.1.16
   H+ + malonyl-CoA + palmitoleoyl-CoA → CO2 + CoA + 3-Oxo-Cis-9-Octadecenoyl Coenzyme A  (endoplasmic reticulum)
   Genes: ELOVL2

15143. MAR02519_EXP_1, EC 2.3.1.199
   H+ + malonyl-CoA + palmitoyl-CoA → 3-oxooctadecanoyl-CoA + CO2 + CoA  (endoplasmic reticulum)
   Genes: ELOVL5

15144. MAR02521, EC 2.7.4.9
   3-oxooctadecanoyl-CoA + H+ + NADPH → 3-hydroxyoctadecanoyl-CoA + NADP+  (endoplasmic reticulum)
   Genes: ELOVL1

15145. (reversible), EC 2.7.4.9
   3-hydroxyoctadecanoyl-CoA + NADP+ → 3-oxooctadecanoyl-CoA + H+ + NADPH  (endoplasmic reticulum)
   Genes: ELOVL1

15146. MAR02519_EXP_2, EC 2.3.1.199
   H+ + malonyl-CoA + palmitoyl-CoA → 3-oxooctadecanoyl-CoA + CO2 + CoA  (endoplasmic reticulum)
   Genes: ELOVL1

15147. MAR02519_EXP_3, EC 2.3.1.199
   H+ + malonyl-CoA + palmitoyl-CoA → 3-oxooctadecanoyl-CoA + CO2 + CoA  (endoplasmic reticulum)
   Genes: ELOVL6

15148. MAR02519_EXP_4, EC 2.3.1.199
   H+ + malonyl-CoA + palmitoyl-CoA → 3-oxooctadecanoyl-CoA + CO2 + CoA  (endoplasmic reticulum)
   Genes: ELOVL2

15149. MAR07187, EC 2.3.-.-
   6-(alpha-D-glucosaminyl)-1-phosphatidyl-1D-myo-inositol + palmitoyl-CoA → CoA + glucosaminyl-acylphosphatidylinositol  (endoplasmic reticulum)
   Genes: PIGW

15150. MAR08383, EC 2.4.1.-
   dolichyl-phosphate-D-mannose + glucosaminyl-acylphosphatidylinositol → dolichyl-phosphate + H+ + mgacpail heparan sulfate  (endoplasmic reticulum)
   Genes: PIGM and PIGX

15151. MAR07261, EC 2.4.1.256
   dolichyl-phosphate + H2O → dolichol + Pi  (endoplasmic reticulum)
   Genes: ALG10

15152. UDPglucose:dolichyl-phosphate beta-D-glucosyltransferase, EC 2.4.1.117
   dolichyl-phosphate + UDP-glucose → dolichyl-D-glucosyl-phosphate + UDP  (endoplasmic reticulum)
   Genes: ALG5

15153. dolichyl beta-D-glucosyl phosphate:D-Man-alpha-(1->2)-D-Man-alpha-(1->2)-D-Man-alpha-(1->3)-[D-Man-alpha-(1->2)-D-Man-alpha-(1->3)-[D-Man-alpha-(1->2)-D-Man-alpha-(1->6)]-D-Man-alpha-(1->6)]-D-Man-beta-(1->4)-D-GlcNAc-beta-(1->4)-D-GlcNAc-diphosphodolichol alpha-1,3-glucosyltransferase, EC 2.4.1.267
   dolichyl-D-glucosyl-phosphate + G00007 → dolichyl-phosphate + G10598 + H+  (endoplasmic reticulum)
   Genes: ALG6

15154. dolichyl beta-D-glucosyl phosphate:D-Glc-alpha-(1->3)-D-Man-alpha-(1->2)-D-Man-alpha-(1->2)-D-Man-alpha-(1->3)-[D-Man-alpha-(1->2)-D-Man-alpha-(1->3)-[D-Man-alpha-(1->2)-D-Man-alpha-(1->6)]-D-Man-alpha-(1->6)]-D-Man-beta-(1->4)-D-GlcNAc-beta-(1->4)-D-GlcNAc-diphosphodolichol alpha-1,3-glucosyltransferase, EC 2.4.1.265
   dolichyl-D-glucosyl-phosphate + G10598 → dolichyl-phosphate + G10599 + H+  (endoplasmic reticulum)
   Genes: ALG8

15155. dolichyl beta-D-glucosyl phosphate:D-Glc-alpha-(1->3)-D-Glc-alpha-(1->3)-D-Man-alpha-(1->2)-D-Man-alpha-(1->2)-D-Man-alpha-(1->3)-[D-Man-alpha-(1->2)-D-Man-alpha-(1->3)-[D-Man-alpha-(1->2)-D-Man-alpha-(1->6)]-D-Man-alpha-(1->6)]-D-Man-beta-(1->4)-D-GlcNAc-beta-(1->4)-D-GlcNAc-diphosphodolichol alpha-1,2-glucosyltransferase, EC 2.4.1.256
   dolichyl-D-glucosyl-phosphate + G10599 → (Glc)3 (GlcNAc)2 (Man)9 (PP-Dol)1 + dolichyl-phosphate + H+  (endoplasmic reticulum)
   Genes: ALG10

15156. MAR07285_EXP_1, EC 2.4.99.18
   (Glc)3 (GlcNAc)2 (Man)9 (PP-Dol)1 + [protein]-L-asparagine → (alpha-D-Glucosyl)3-(alpha-D-mannosyl)8-beta-D-mannosyl-diacetylchitobiosyl-L-asparagine (protein) + dolichyl-diphosphate + H+  (endoplasmic reticulum)
   Genes: RPN2 and DAD1 and STT3A and RPN1 and DDOST

15157. MAR07286, EC 3.2.1.106
   (alpha-D-Glucosyl)3-(alpha-D-mannosyl)8-beta-D-mannosyl-diacetylchitobiosyl-L-asparagine (protein) + H2O → (alpha-D-Glucosyl)2-(alpha-D-mannosyl)8-beta-D-mannosyl-diacetylchitobiosyl-L-asparagine (protein) + glucose  (endoplasmic reticulum)
   Genes: MOGS

15158. MAR07287, EC 3.2.1.84
   (alpha-D-Glucosyl)2-(alpha-D-mannosyl)8-beta-D-mannosyl-diacetylchitobiosyl-L-asparagine (protein) + H2O → (alpha-D-Glucosyl)-(alpha-D-mannosyl)8-beta-D-mannosyl-diacetylchitobiosyl-L-asparagine (protein) + glucose  (endoplasmic reticulum)
   Genes: GANAB

15159. MAR07288
   (alpha-D-Glucosyl)-(alpha-D-mannosyl)8-beta-D-mannosyl-diacetylchitobiosyl-L-asparagine (protein) + H2O → glucosyl-(alpha-D-mannosyl)7-beta-D-mannosyl-diacetylchitobiosyl-L-asparagine, isoform C (protein) + mannose  (endoplasmic reticulum)

15160. MAR07291_EXP_1, EC 3.2.1.113
   glucosyl-(alpha-D-mannosyl)7-beta-D-mannosyl-diacetylchitobiosyl-L-asparagine, isoform C (protein) + H2O → glucosyl-(alpha-D-mannosyl)6-beta-D-mannosyl-diacetylchitobiosyl-L-asparagine (protein) + mannose  (endoplasmic reticulum)
   Genes: MAN1A1

15161. MAR07291_EXP_2, EC 3.2.1.113
   glucosyl-(alpha-D-mannosyl)7-beta-D-mannosyl-diacetylchitobiosyl-L-asparagine, isoform C (protein) + H2O → glucosyl-(alpha-D-mannosyl)6-beta-D-mannosyl-diacetylchitobiosyl-L-asparagine (protein) + mannose  (endoplasmic reticulum)
   Genes: MAN1C1

15162. MAR07291_EXP_3, EC 3.2.1.113
   glucosyl-(alpha-D-mannosyl)7-beta-D-mannosyl-diacetylchitobiosyl-L-asparagine, isoform C (protein) + H2O → glucosyl-(alpha-D-mannosyl)6-beta-D-mannosyl-diacetylchitobiosyl-L-asparagine (protein) + mannose  (endoplasmic reticulum)
   Genes: MAN1B1

15163. MAR07291_EXP_4, EC 3.2.1.113
   glucosyl-(alpha-D-mannosyl)7-beta-D-mannosyl-diacetylchitobiosyl-L-asparagine, isoform C (protein) + H2O → glucosyl-(alpha-D-mannosyl)6-beta-D-mannosyl-diacetylchitobiosyl-L-asparagine (protein) + mannose  (endoplasmic reticulum)
   Genes: MAN1A2

15164. MAR07289_EXP_1, EC 3.2.1.113
   (alpha-D-Glucosyl)-(alpha-D-mannosyl)8-beta-D-mannosyl-diacetylchitobiosyl-L-asparagine (protein) + H2O → glucosyl-(alpha-D-mannosyl)7-beta-D-mannosyl-diacetylchitobiosyl-L-asparagine, isoform B (protein) + mannose  (endoplasmic reticulum)
   Genes: MAN1A1

15165. MAR07292
   glucosyl-(alpha-D-mannosyl)7-beta-D-mannosyl-diacetylchitobiosyl-L-asparagine, isoform B (protein) + H2O → glucosyl-(alpha-D-mannosyl)6-beta-D-mannosyl-diacetylchitobiosyl-L-asparagine (protein) + mannose  (endoplasmic reticulum)

15166. MAR07289_EXP_2, EC 3.2.1.113
   (alpha-D-Glucosyl)-(alpha-D-mannosyl)8-beta-D-mannosyl-diacetylchitobiosyl-L-asparagine (protein) + H2O → glucosyl-(alpha-D-mannosyl)7-beta-D-mannosyl-diacetylchitobiosyl-L-asparagine, isoform B (protein) + mannose  (endoplasmic reticulum)
   Genes: MAN1C1

15167. MAR07289_EXP_3, EC 3.2.1.113
   (alpha-D-Glucosyl)-(alpha-D-mannosyl)8-beta-D-mannosyl-diacetylchitobiosyl-L-asparagine (protein) + H2O → glucosyl-(alpha-D-mannosyl)7-beta-D-mannosyl-diacetylchitobiosyl-L-asparagine, isoform B (protein) + mannose  (endoplasmic reticulum)
   Genes: MAN1B1

15168. MAR07289_EXP_4, EC 3.2.1.113
   (alpha-D-Glucosyl)-(alpha-D-mannosyl)8-beta-D-mannosyl-diacetylchitobiosyl-L-asparagine (protein) + H2O → glucosyl-(alpha-D-mannosyl)7-beta-D-mannosyl-diacetylchitobiosyl-L-asparagine, isoform B (protein) + mannose  (endoplasmic reticulum)
   Genes: MAN1A2

15169. MAR07290
   (alpha-D-Glucosyl)-(alpha-D-mannosyl)8-beta-D-mannosyl-diacetylchitobiosyl-L-asparagine (protein) + H2O → (alpha-D-mannosyl)8-beta-D-mannosyl-diacetylchitobiosyl-L-asparagine (protein) + glucose  (endoplasmic reticulum)

15170. MAR07293_EXP_1, EC 3.2.1.113
   (alpha-D-mannosyl)8-beta-D-mannosyl-diacetylchitobiosyl-L-asparagine (protein) + H2O → (alpha-D-mannosyl)7-beta-D-mannosyl-diacetylchitobiosyl-L-asparagine, isoform B (protein) + mannose  (endoplasmic reticulum)
   Genes: MAN1A1

15171. MAR07293_EXP_2, EC 3.2.1.113
   (alpha-D-mannosyl)8-beta-D-mannosyl-diacetylchitobiosyl-L-asparagine (protein) + H2O → (alpha-D-mannosyl)7-beta-D-mannosyl-diacetylchitobiosyl-L-asparagine, isoform B (protein) + mannose  (endoplasmic reticulum)
   Genes: MAN1C1

15172. MAR07293_EXP_3, EC 3.2.1.113
   (alpha-D-mannosyl)8-beta-D-mannosyl-diacetylchitobiosyl-L-asparagine (protein) + H2O → (alpha-D-mannosyl)7-beta-D-mannosyl-diacetylchitobiosyl-L-asparagine, isoform B (protein) + mannose  (endoplasmic reticulum)
   Genes: MAN1B1

15173. MAR07293_EXP_4, EC 3.2.1.113
   (alpha-D-mannosyl)8-beta-D-mannosyl-diacetylchitobiosyl-L-asparagine (protein) + H2O → (alpha-D-mannosyl)7-beta-D-mannosyl-diacetylchitobiosyl-L-asparagine, isoform B (protein) + mannose  (endoplasmic reticulum)
   Genes: MAN1A2

15174. MAR08652_EXP_1, EC 3.1.3.9
   carbamoyl-phosphate + glucose → CO2 + glucose-6-phosphate + NH3  (endoplasmic reticulum)
   Genes: G6PC1

15175. D-glucose-6-phosphate:NADP+ 1-oxidoreductase, EC 1.1.1.49
   glucose-6-phosphate + NADP+ → glucono-1,5-lactone-6-phosphate + H+ + NADPH  (endoplasmic reticulum)
   Genes: G6PD

15176. 6-Phospho-D-glucono-1,5-lactone lactonohydrolase, EC 3.1.1.31
   glucono-1,5-lactone-6-phosphate + H2O → 6-phospho-D-gluconate + H+  (endoplasmic reticulum)
   Genes: H6PD

15177. 6-phospho-D-gluconate:NADP+ 2-oxidoreductase (decarboxylating), EC 1.1.1.44
   6-phospho-D-gluconate + NADP+ → CO2 + NADPH + ribulose-5-phosphate  (endoplasmic reticulum)
   Genes: PGD

15178. D-ribose-5-phosphate aldose-ketose-isomerase (reversible), EC 5.3.1.6
   ribulose-5-phosphate → ribose-5-phosphate  (endoplasmic reticulum)
   Genes: RPIA

15179. D-ribose-5-phosphate aldose-ketose-isomerase, EC 5.3.1.6
   ribose-5-phosphate → ribulose-5-phosphate  (endoplasmic reticulum)
   Genes: RPIA

15180. D-glucose-6-phosphate:NAD+ 1-oxidoreductase, EC 3.1.1.31
   glucono-1,5-lactone-6-phosphate + H+ + NADH → glucose-6-phosphate + NAD+  (endoplasmic reticulum)
   Genes: H6PD

15181. D-Glucose-6-phosphate phosphohydrolase, EC 3.1.3.9
   glucose-6-phosphate + H2O → glucose + Pi  (endoplasmic reticulum)
   Genes: G6PC1

15182. MAR08652_EXP_2, EC 3.1.3.9
   carbamoyl-phosphate + glucose → CO2 + glucose-6-phosphate + NH3  (endoplasmic reticulum)
   Genes: G6PC3

15183. D-Glucose-6-phosphate phosphohydrolase, EC 3.1.3.9
   glucose-6-phosphate + H2O → glucose + Pi  (endoplasmic reticulum)
   Genes: G6PC3

15184. MAR08652_EXP_3, EC 3.1.3.9
   carbamoyl-phosphate + glucose → CO2 + glucose-6-phosphate + NH3  (endoplasmic reticulum)
   Genes: G6PC2

15185. D-Glucose-6-phosphate phosphohydrolase, EC 3.1.3.9
   glucose-6-phosphate + H2O → glucose + Pi  (endoplasmic reticulum)
   Genes: G6PC2

15186. D-glucose-6-phosphate:NAD+ 1-oxidoreductase (reversible), EC 3.1.1.31
   glucose-6-phosphate + NAD+ → glucono-1,5-lactone-6-phosphate + H+ + NADH  (endoplasmic reticulum)
   Genes: H6PD

15187. D-glucose-6-phosphate:NAD+ 1-oxidoreductase, EC 3.1.1.31
   glucono-1,5-lactone-6-phosphate + H+ + NADH → glucose-6-phosphate + NAD+  (endoplasmic reticulum)
   Genes: PGLS

15188. D-glucose-6-phosphate:NAD+ 1-oxidoreductase (reversible), EC 3.1.1.31
   glucose-6-phosphate + NAD+ → glucono-1,5-lactone-6-phosphate + H+ + NADH  (endoplasmic reticulum)
   Genes: PGLS

15189. Dolichyl-diphosphate phosphohydrolase
   dolichyl-diphosphate + H2O → dolichyl-phosphate + H+ + Pi  (endoplasmic reticulum)
   Genes: DOLPP1

15190. MAR07285_EXP_2, EC 2.4.99.18
   (Glc)3 (GlcNAc)2 (Man)9 (PP-Dol)1 + [protein]-L-asparagine → (alpha-D-Glucosyl)3-(alpha-D-mannosyl)8-beta-D-mannosyl-diacetylchitobiosyl-L-asparagine (protein) + dolichyl-diphosphate + H+  (endoplasmic reticulum)
   Genes: TUSC3 and RPN2 and DAD1 and STT3B and RPN1 and DDOST

15191. dolichyl beta-D-glucosyl phosphate:D-Glc-alpha-(1->3)-D-Glc-alpha-(1->3)-D-Man-alpha-(1->2)-D-Man-alpha-(1->2)-D-Man-alpha-(1->3)-[D-Man-alpha-(1->2)-D-Man-alpha-(1->3)-[D-Man-alpha-(1->2)-D-Man-alpha-(1->6)]-D-Man-alpha-(1->6)]-D-Man-beta-(1->4)-D-GlcNAc-beta-(1->4)-D-GlcNAc-diphosphodolichol alpha-1,2-glucosyltransferase, EC 2.4.1.256
   dolichyl-D-glucosyl-phosphate + G10599 → (Glc)3 (GlcNAc)2 (Man)9 (PP-Dol)1 + dolichyl-phosphate + H+  (endoplasmic reticulum)
   Genes: ALG10B

15192. dolichyl beta-D-glucosyl phosphate:D-Glc-alpha-(1->3)-D-Glc-alpha-(1->3)-D-Man-alpha-(1->2)-D-Man-alpha-(1->2)-D-Man-alpha-(1->3)-[D-Man-alpha-(1->2)-D-Man-alpha-(1->3)-[D-Man-alpha-(1->2)-D-Man-alpha-(1->6)]-D-Man-alpha-(1->6)]-D-Man-beta-(1->4)-D-GlcNAc-beta-(1->4)-D-GlcNAc-diphosphodolichol alpha-1,2-glucosyltransferase, EC 2.4.1.256
   dolichyl-D-glucosyl-phosphate + G10599 → (Glc)3 (GlcNAc)2 (Man)9 (PP-Dol)1 + dolichyl-phosphate + H+  (endoplasmic reticulum)
   Genes: ALG8

15193. MAR08692
   dolichyl-D-glucosyl-phosphate + H2O → dolichyl-phosphate + glucose + H+  (endoplasmic reticulum)

15194. MAR08384, EC 2.4.1.-
   dolichyl-phosphate-D-mannose + mgacpail heparan sulfate → dolichyl-phosphate + H+ + m2gacpail heparan sulfate  (endoplasmic reticulum)
   Genes: PIGV

15195. MAR08385, EC 2.4.1.-
   dolichyl-phosphate-D-mannose + m2gacpail heparan sulfate → dolichyl-phosphate + H+ + m3gacpail heparan sulfate  (endoplasmic reticulum)
   Genes: PIGB

15196. MAR08393_EXP_1
   m3gacpail heparan sulfate + PE-LD pool → 1,2-diacylglycerol-LD-PE pool + em3gacpail heparan sulfate  (endoplasmic reticulum)
   Genes: PIGF

15197. MAR08395_EXP_1
   em3gacpail heparan sulfate + PE-LD pool → 1,2-diacylglycerol-LD-PE pool + emem2gacpail heparan sulfate  (endoplasmic reticulum)
   Genes: PIGF

15198. MAR08399, EC 2.7.-.-
   emem2gacpail heparan sulfate + PE-LD pool → 1,2-diacylglycerol-LD-PE pool + gpi heparan sulfate  (endoplasmic reticulum)
   Genes: PIGN

15199. H8 Mannosyltransferase, Endoplasmic Reticulum
   dolichyl-phosphate-D-mannose + gpi heparan sulfate → dolichyl-phosphate + H+ + Mannosyl-3-(Phosphoethanolaminyl-Mannosyl)-Glucosaminyl-Acylphosphatidylinositol  (endoplasmic reticulum)
   Genes: PIGZ

15200. H8 Mannosyltransferase, Endoplasmic Reticulum
   dolichyl-phosphate-D-mannose + gpi heparan sulfate → dolichyl-phosphate + H+ + Mannosyl-3-(Phosphoethanolaminyl-Mannosyl)-Glucosaminyl-Acylphosphatidylinositol (M4A))  (endoplasmic reticulum)
   Genes: PIGZ

15201. M4A Transamidase, Endoplasmic Reticulum, EC 1.4.3.14
   glycophosphatidylinositol-(GPI)-anchored-protein-precursor + Mannosyl-3-(Phosphoethanolaminyl-Mannosyl)-Glucosaminyl-Acylphosphatidylinositol (M4A)) → gpi_sig + Mannosyl-3-(Phosphoethanolaminyl-Mannosyl)-Glucosaminyl-Acylphosphatidylinositol-Protein  (endoplasmic reticulum)
   Genes: PIGU and PIGS and GPAA1 and PIGT and PIGK

15202. MAR08404
   glycophosphatidylinositol-(GPI)-anchored-protein-precursor + gpi heparan sulfate → gpi_prot heparan sulfate + gpi_sig  (endoplasmic reticulum)
   Genes: PIGS and PIGU and PIGT and PIGK and GPAA1

15203. MAR08405, EC 3.1.-.-
   gpi_prot heparan sulfate + H2O → dgpi_prot heparan sulfate + H+ + palmitate  (endoplasmic reticulum)
   Genes: PGAP1

15204. Palmitate:CoA ligase (AMP-forming), EC 6.2.1.3
   ATP + CoA + palmitate → AMP + palmitoyl-CoA + PPi  (endoplasmic reticulum)
   Genes: ACSL4

15205. Palmitate:CoA ligase (AMP-forming), EC 6.2.1.3
   ATP + CoA + palmitate → AMP + palmitoyl-CoA + PPi  (endoplasmic reticulum)
   Genes: ACSBG1

15206. Palmitate:CoA ligase (AMP-forming), EC 6.2.1.3
   ATP + CoA + palmitate → AMP + palmitoyl-CoA + PPi  (endoplasmic reticulum)
   Genes: ACSL3

15207. Palmitate:CoA ligase (AMP-forming), EC 6.2.1.3
   ATP + CoA + palmitate → AMP + palmitoyl-CoA + PPi  (endoplasmic reticulum)
   Genes: ACSBG2

15208. Palmitate:CoA ligase (AMP-forming), EC 6.2.1.3
   ATP + CoA + palmitate → AMP + palmitoyl-CoA + PPi  (endoplasmic reticulum)
   Genes: SLC27A2

15209. Palmitate:CoA ligase (AMP-forming), EC 6.2.1.3
   ATP + CoA + palmitate → AMP + palmitoyl-CoA + PPi  (endoplasmic reticulum)
   Genes: ACSL1

15210. Palmitate:CoA ligase (AMP-forming), EC 6.2.1.3
   ATP + CoA + palmitate → AMP + palmitoyl-CoA + PPi  (endoplasmic reticulum)
   Genes: ACSL6

15211. Palmitate:CoA ligase (AMP-forming), EC 6.2.1.3
   ATP + CoA + palmitate → AMP + palmitoyl-CoA + PPi  (endoplasmic reticulum)
   Genes: ACSL5

15212. Fatty Acid Omega Oxidation (C16->W-Ohc16), Endoplasmatic Reticulum
   H+ + NADPH + O2 + palmitate → 16-hydroxyhexadecanoic acid + H2O + NADP+  (endoplasmic reticulum)
   Genes: CYP4F2 and CYP4F3

15213. MAR20048, EC 1.2.1.48
   2 H+ + NADH + palmitate → H2O + hexadecanal + NAD+  (endoplasmic reticulum)
   Genes: ALDH3A2

15214. MAR08395_EXP_2
   em3gacpail heparan sulfate + PE-LD pool → 1,2-diacylglycerol-LD-PE pool + emem2gacpail heparan sulfate  (endoplasmic reticulum)
   Genes: PIGG

15215. MAR08397, EC 2.7.-.-
   em3gacpail heparan sulfate + PE-LD pool → 1,2-diacylglycerol-LD-PE pool + em2emgacpail heparan sulfate  (endoplasmic reticulum)
   Genes: PIGN

15216. MAR08390, EC 2.4.1.-
   dolichyl-phosphate-D-mannose + em2emgacpail heparan sulfate → dolichyl-phosphate + H+ + mem2emgacpail heparan sulfate  (endoplasmic reticulum)
   Genes: PIGZ

15217. M4B Phosphoethanolaminyl Transferase, Endoplasmic Reticulum
   mem2emgacpail heparan sulfate + PE-LD pool → 1,2-diacylglycerol-LD-PE pool + Mannosyl-3-(Phosphoethanolaminyl-Mannosyl)-Glucosaminyl-Acylphosphatidylinositol (M4A))  (endoplasmic reticulum)
   Genes: PIGF and PIGG

15218. MAR08407
   glycophosphatidylinositol-(GPI)-anchored-protein-precursor + mem2emgacpail heparan sulfate → gpi_sig + mem2emgacpail_prot heparan sulfate  (endoplasmic reticulum)
   Genes: PIGS and PIGU and PIGT and PIGK and GPAA1

15219. MAR08398_EXP_1
   em2emgacpail heparan sulfate + PE-LD pool → 1,2-diacylglycerol-LD-PE pool + gpi heparan sulfate  (endoplasmic reticulum)
   Genes: PIGF

15220. MAR08398_EXP_2
   em2emgacpail heparan sulfate + PE-LD pool → 1,2-diacylglycerol-LD-PE pool + gpi heparan sulfate  (endoplasmic reticulum)
   Genes: PIGG

15221. MAR08402
   em2emgacpail heparan sulfate + glycophosphatidylinositol-(GPI)-anchored-protein-precursor → em2emgacpail_prot heparan sulfate + gpi_sig  (endoplasmic reticulum)
   Genes: PIGS and PIGU and PIGT and PIGK and GPAA1

15222. MAR08403, EC 3.1.-.-
   em2emgacpail_prot heparan sulfate + H2O → dem2emgacpail_prot heparan sulfate + H+ + palmitate  (endoplasmic reticulum)
   Genes: PGAP1

15223. MAR08393_EXP_2
   m3gacpail heparan sulfate + PE-LD pool → 1,2-diacylglycerol-LD-PE pool + em3gacpail heparan sulfate  (endoplasmic reticulum)
   Genes: PIGO

15224. MAR08393_EXP_3
   m3gacpail heparan sulfate + PE-LD pool → 1,2-diacylglycerol-LD-PE pool + em3gacpail heparan sulfate  (endoplasmic reticulum)
   Genes: PIGG

15225. MAR08394, EC 2.7.-.-
   m3gacpail heparan sulfate + PE-LD pool → 1,2-diacylglycerol-LD-PE pool + m2emgacpail heparan sulfate  (endoplasmic reticulum)
   Genes: PIGN

15226. MAR08389, EC 2.4.1.-
   dolichyl-phosphate-D-mannose + m2emgacpail heparan sulfate → dolichyl-phosphate + H+ + m3emgacpail heparan sulfate  (endoplasmic reticulum)
   Genes: PIGZ

15227. MAR08401_EXP_1
   m3emgacpail heparan sulfate + PE-LD pool → 1,2-diacylglycerol-LD-PE pool + mem2emgacpail heparan sulfate  (endoplasmic reticulum)
   Genes: PIGF

15228. MAR08401_EXP_2
   m3emgacpail heparan sulfate + PE-LD pool → 1,2-diacylglycerol-LD-PE pool + mem2emgacpail heparan sulfate  (endoplasmic reticulum)
   Genes: PIGO

15229. MAR08401_EXP_3
   m3emgacpail heparan sulfate + PE-LD pool → 1,2-diacylglycerol-LD-PE pool + mem2emgacpail heparan sulfate  (endoplasmic reticulum)
   Genes: PIGG

15230. MAR08396_EXP_1
   m2emgacpail heparan sulfate + PE-LD pool → 1,2-diacylglycerol-LD-PE pool + em2emgacpail heparan sulfate  (endoplasmic reticulum)
   Genes: PIGF

15231. MAR08396_EXP_2
   m2emgacpail heparan sulfate + PE-LD pool → 1,2-diacylglycerol-LD-PE pool + em2emgacpail heparan sulfate  (endoplasmic reticulum)
   Genes: PIGO

15232. MAR08396_EXP_3
   m2emgacpail heparan sulfate + PE-LD pool → 1,2-diacylglycerol-LD-PE pool + em2emgacpail heparan sulfate  (endoplasmic reticulum)
   Genes: PIGG

15233. MAR08406
   glycophosphatidylinositol-(GPI)-anchored-protein-precursor + m3gacpail heparan sulfate → gpi_sig + m3gacpail_prot heparan sulfate  (endoplasmic reticulum)
   Genes: PIGS and PIGU and PIGT and PIGK and GPAA1

15234. MAR08392, EC 2.7.-.-
   m2gacpail heparan sulfate + PE-LD pool → 1,2-diacylglycerol-LD-PE pool + memgacpail heparan sulfate  (endoplasmic reticulum)
   Genes: PIGN

15235. MAR08388, EC 2.4.1.-
   dolichyl-phosphate-D-mannose + memgacpail heparan sulfate → dolichyl-phosphate + H+ + m2emgacpail heparan sulfate  (endoplasmic reticulum)
   Genes: PIGB

15236. MAR08391, EC 2.7.-.-
   mgacpail heparan sulfate + PE-LD pool → 1,2-diacylglycerol-LD-PE pool + emgacpail heparan sulfate  (endoplasmic reticulum)
   Genes: PIGN

15237. MAR08387, EC 2.4.1.-
   dolichyl-phosphate-D-mannose + emgacpail heparan sulfate → dolichyl-phosphate + H+ + memgacpail heparan sulfate  (endoplasmic reticulum)
   Genes: PIGV

15238. Arachidonate:CoA ligase (AMP-forming), EC 6.2.1.3
   arachidonate + ATP + CoA → AMP + arachidonyl-CoA + PPi  (endoplasmic reticulum)
   Genes: ACSBG1

15239. Arachidonate:CoA ligase (AMP-forming), EC 6.2.1.3
   arachidonate + ATP + CoA → AMP + arachidonyl-CoA + PPi  (endoplasmic reticulum)
   Genes: ACSL3

15240. Arachidonate:CoA ligase (AMP-forming), EC 6.2.1.3
   arachidonate + ATP + CoA → AMP + arachidonyl-CoA + PPi  (endoplasmic reticulum)
   Genes: ACSBG2

15241. Arachidonate:CoA ligase (AMP-forming), EC 6.2.1.3
   arachidonate + ATP + CoA → AMP + arachidonyl-CoA + PPi  (endoplasmic reticulum)
   Genes: SLC27A2

15242. Arachidonate:CoA ligase (AMP-forming), EC 6.2.1.3
   arachidonate + ATP + CoA → AMP + arachidonyl-CoA + PPi  (endoplasmic reticulum)
   Genes: ACSL1

15243. Arachidonate:CoA ligase (AMP-forming), EC 6.2.1.3
   arachidonate + ATP + CoA → AMP + arachidonyl-CoA + PPi  (endoplasmic reticulum)
   Genes: ACSL6

15244. Arachidonate:CoA ligase (AMP-forming), EC 6.2.1.3
   arachidonate + ATP + CoA → AMP + arachidonyl-CoA + PPi  (endoplasmic reticulum)
   Genes: ACSL5

15245. Unspecific Monooxygenase, EC 1.14.14.1
   arachidonate + FADH2 + O2 → 11,12-EET + FAD + H2O  (endoplasmic reticulum)
   Genes: CYP3A43

15246. MAR01391_EXP_1, EC 1.14.99.1
   dihomo-gamma-linolenate + 2 O2 → prostaglandin G1  (endoplasmic reticulum)
   Genes: PTGS2

15247. MAR01393_EXP_1, EC 1.14.99.1
   2 H+ + prostaglandin G1 → H2O + prostaglandin H1  (endoplasmic reticulum)
   Genes: PTGS2

15248. (reversible), EC 1.14.99.1
   H2O + prostaglandin H1 → 2 H+ + prostaglandin G1  (endoplasmic reticulum)
   Genes: PTGS2

15249. MAR01393_EXP_2, EC 1.14.99.1
   2 H+ + prostaglandin G1 → H2O + prostaglandin H1  (endoplasmic reticulum)
   Genes: PTGS1

15250. (reversible), EC 1.14.99.1
   H2O + prostaglandin H1 → 2 H+ + prostaglandin G1  (endoplasmic reticulum)
   Genes: PTGS1

15251. MAR01391_EXP_2, EC 1.14.99.1
   dihomo-gamma-linolenate + 2 O2 → prostaglandin G1  (endoplasmic reticulum)
   Genes: PTGS1

15252. MAR02994_EXP_1, EC 6.2.1.3
   ATP + CoA + dihomo-gamma-linolenate → AMP + dihomo-gamma-linolenoyl-CoA + PPi  (endoplasmic reticulum)
   Genes: ACSL4

15253. MAR02994_EXP_2, EC 6.2.1.3
   ATP + CoA + dihomo-gamma-linolenate → AMP + dihomo-gamma-linolenoyl-CoA + PPi  (endoplasmic reticulum)
   Genes: ACSBG1

15254. MAR02994_EXP_3, EC 6.2.1.3
   ATP + CoA + dihomo-gamma-linolenate → AMP + dihomo-gamma-linolenoyl-CoA + PPi  (endoplasmic reticulum)
   Genes: ACSL3

15255. MAR02994_EXP_4, EC 6.2.1.3
   ATP + CoA + dihomo-gamma-linolenate → AMP + dihomo-gamma-linolenoyl-CoA + PPi  (endoplasmic reticulum)
   Genes: ACSBG2

15256. MAR02994_EXP_5, EC 6.2.1.3
   ATP + CoA + dihomo-gamma-linolenate → AMP + dihomo-gamma-linolenoyl-CoA + PPi  (endoplasmic reticulum)
   Genes: SLC27A2

15257. MAR02994_EXP_6, EC 6.2.1.3
   ATP + CoA + dihomo-gamma-linolenate → AMP + dihomo-gamma-linolenoyl-CoA + PPi  (endoplasmic reticulum)
   Genes: ACSL1

15258. MAR02994_EXP_7, EC 6.2.1.3
   ATP + CoA + dihomo-gamma-linolenate → AMP + dihomo-gamma-linolenoyl-CoA + PPi  (endoplasmic reticulum)
   Genes: ACSL6

15259. MAR02994_EXP_8, EC 6.2.1.3
   ATP + CoA + dihomo-gamma-linolenate → AMP + dihomo-gamma-linolenoyl-CoA + PPi  (endoplasmic reticulum)
   Genes: ACSL5

15260. MAR02992_EXP_1, EC 6.2.1.3
   ATP + CoA + gamma-linolenate → AMP + gamma-linolenoyl-CoA + PPi  (endoplasmic reticulum)
   Genes: ACSL4

15261. MAR02992_EXP_2, EC 6.2.1.3
   ATP + CoA + gamma-linolenate → AMP + gamma-linolenoyl-CoA + PPi  (endoplasmic reticulum)
   Genes: ACSBG1

15262. MAR02992_EXP_3, EC 6.2.1.3
   ATP + CoA + gamma-linolenate → AMP + gamma-linolenoyl-CoA + PPi  (endoplasmic reticulum)
   Genes: ACSL3

15263. MAR02992_EXP_4, EC 6.2.1.3
   ATP + CoA + gamma-linolenate → AMP + gamma-linolenoyl-CoA + PPi  (endoplasmic reticulum)
   Genes: ACSBG2

15264. MAR02992_EXP_5, EC 6.2.1.3
   ATP + CoA + gamma-linolenate → AMP + gamma-linolenoyl-CoA + PPi  (endoplasmic reticulum)
   Genes: SLC27A2

15265. MAR02992_EXP_6, EC 6.2.1.3
   ATP + CoA + gamma-linolenate → AMP + gamma-linolenoyl-CoA + PPi  (endoplasmic reticulum)
   Genes: ACSL1

15266. MAR02992_EXP_7, EC 6.2.1.3
   ATP + CoA + gamma-linolenate → AMP + gamma-linolenoyl-CoA + PPi  (endoplasmic reticulum)
   Genes: ACSL6

15267. MAR02992_EXP_8, EC 6.2.1.3
   ATP + CoA + gamma-linolenate → AMP + gamma-linolenoyl-CoA + PPi  (endoplasmic reticulum)
   Genes: ACSL5

15268. MAR02456_EXP_1, EC 1.14.14.1
   H+ + linoleate + NADPH + O2 → 9(10)-EpOME + H2O + NADP+  (endoplasmic reticulum)
   Genes: CYP3A43

15269. 9(10)-EpOME hydrolase, EC 3.3.2.9, 3.3.2.10
   9(10)-EpOME + H2O → 9,10-hydroxyoctadec-12(Z)-enoate  (endoplasmic reticulum)
   Genes: EPHX2

15270. 9(10)-EpOME hydrolase (reversible), EC 3.3.2.9, 3.3.2.10
   9,10-hydroxyoctadec-12(Z)-enoate → 9(10)-EpOME + H2O  (endoplasmic reticulum)
   Genes: EPHX2

15271. 9(10)-EpOME hydrolase, EC 3.3.2.9, 3.3.2.10
   9(10)-EpOME + H2O → 9,10-hydroxyoctadec-12(Z)-enoate  (endoplasmic reticulum)
   Genes: EPHX1

15272. 9(10)-EpOME hydrolase (reversible), EC 3.3.2.9, 3.3.2.10
   9,10-hydroxyoctadec-12(Z)-enoate → 9(10)-EpOME + H2O  (endoplasmic reticulum)
   Genes: EPHX1

15273. MAR02462_EXP_1, EC 2.4.1.17
   9,10-hydroxyoctadec-12(Z)-enoate + UDP-glucuronate → 9-hydroxy-10-O-D-glucuronoside-(12Z)-octadecenoate + H+ + UDP  (endoplasmic reticulum)
   Genes: UGT2B10

15274. MAR02462_EXP_10, EC 2.4.1.17
   9,10-hydroxyoctadec-12(Z)-enoate + UDP-glucuronate → 9-hydroxy-10-O-D-glucuronoside-(12Z)-octadecenoate + H+ + UDP  (endoplasmic reticulum)
   Genes: UGT2B15

15275. MAR02462_EXP_11, EC 2.4.1.17
   9,10-hydroxyoctadec-12(Z)-enoate + UDP-glucuronate → 9-hydroxy-10-O-D-glucuronoside-(12Z)-octadecenoate + H+ + UDP  (endoplasmic reticulum)
   Genes: UGT2B17

15276. MAR02462_EXP_12, EC 2.4.1.17
   9,10-hydroxyoctadec-12(Z)-enoate + UDP-glucuronate → 9-hydroxy-10-O-D-glucuronoside-(12Z)-octadecenoate + H+ + UDP  (endoplasmic reticulum)
   Genes: UGT2B11

15277. MAR02462_EXP_13, EC 2.4.1.17
   9,10-hydroxyoctadec-12(Z)-enoate + UDP-glucuronate → 9-hydroxy-10-O-D-glucuronoside-(12Z)-octadecenoate + H+ + UDP  (endoplasmic reticulum)
   Genes: UGT1A5

15278. MAR02462_EXP_14, EC 2.4.1.17
   9,10-hydroxyoctadec-12(Z)-enoate + UDP-glucuronate → 9-hydroxy-10-O-D-glucuronoside-(12Z)-octadecenoate + H+ + UDP  (endoplasmic reticulum)
   Genes: UGT1A9

15279. MAR02462_EXP_15, EC 2.4.1.17
   9,10-hydroxyoctadec-12(Z)-enoate + UDP-glucuronate → 9-hydroxy-10-O-D-glucuronoside-(12Z)-octadecenoate + H+ + UDP  (endoplasmic reticulum)
   Genes: UGT1A1

15280. MAR02462_EXP_16, EC 2.4.1.17
   9,10-hydroxyoctadec-12(Z)-enoate + UDP-glucuronate → 9-hydroxy-10-O-D-glucuronoside-(12Z)-octadecenoate + H+ + UDP  (endoplasmic reticulum)
   Genes: UGT1A8

15281. MAR02462_EXP_17, EC 2.4.1.17
   9,10-hydroxyoctadec-12(Z)-enoate + UDP-glucuronate → 9-hydroxy-10-O-D-glucuronoside-(12Z)-octadecenoate + H+ + UDP  (endoplasmic reticulum)
   Genes: UGT1A10

15282. MAR02462_EXP_18, EC 2.4.1.17
   9,10-hydroxyoctadec-12(Z)-enoate + UDP-glucuronate → 9-hydroxy-10-O-D-glucuronoside-(12Z)-octadecenoate + H+ + UDP  (endoplasmic reticulum)
   Genes: UGT1A3

15283. MAR02462_EXP_19, EC 2.4.1.17
   9,10-hydroxyoctadec-12(Z)-enoate + UDP-glucuronate → 9-hydroxy-10-O-D-glucuronoside-(12Z)-octadecenoate + H+ + UDP  (endoplasmic reticulum)
   Genes: UGT1A7

15284. MAR02462_EXP_2, EC 2.4.1.17
   9,10-hydroxyoctadec-12(Z)-enoate + UDP-glucuronate → 9-hydroxy-10-O-D-glucuronoside-(12Z)-octadecenoate + H+ + UDP  (endoplasmic reticulum)
   Genes: UGT2A3

15285. MAR02462_EXP_20, EC 2.4.1.17
   9,10-hydroxyoctadec-12(Z)-enoate + UDP-glucuronate → 9-hydroxy-10-O-D-glucuronoside-(12Z)-octadecenoate + H+ + UDP  (endoplasmic reticulum)
   Genes: UGT1A4

15286. MAR02462_EXP_3, EC 2.4.1.17
   9,10-hydroxyoctadec-12(Z)-enoate + UDP-glucuronate → 9-hydroxy-10-O-D-glucuronoside-(12Z)-octadecenoate + H+ + UDP  (endoplasmic reticulum)
   Genes: UGT2B28

15287. MAR02462_EXP_4, EC 2.4.1.17
   9,10-hydroxyoctadec-12(Z)-enoate + UDP-glucuronate → 9-hydroxy-10-O-D-glucuronoside-(12Z)-octadecenoate + H+ + UDP  (endoplasmic reticulum)
   Genes: UGT3A1

15288. MAR02462_EXP_5, EC 2.4.1.17
   9,10-hydroxyoctadec-12(Z)-enoate + UDP-glucuronate → 9-hydroxy-10-O-D-glucuronoside-(12Z)-octadecenoate + H+ + UDP  (endoplasmic reticulum)
   Genes: UGT2B4

15289. MAR02462_EXP_6, EC 2.4.1.17
   9,10-hydroxyoctadec-12(Z)-enoate + UDP-glucuronate → 9-hydroxy-10-O-D-glucuronoside-(12Z)-octadecenoate + H+ + UDP  (endoplasmic reticulum)
   Genes: UGT1A6

15290. MAR02462_EXP_7, EC 2.4.1.17
   9,10-hydroxyoctadec-12(Z)-enoate + UDP-glucuronate → 9-hydroxy-10-O-D-glucuronoside-(12Z)-octadecenoate + H+ + UDP  (endoplasmic reticulum)
   Genes: UGT3A2

15291. MAR02462_EXP_8, EC 2.4.1.17
   9,10-hydroxyoctadec-12(Z)-enoate + UDP-glucuronate → 9-hydroxy-10-O-D-glucuronoside-(12Z)-octadecenoate + H+ + UDP  (endoplasmic reticulum)
   Genes: UGT2B7

15292. MAR02462_EXP_9, EC 2.4.1.17
   9,10-hydroxyoctadec-12(Z)-enoate + UDP-glucuronate → 9-hydroxy-10-O-D-glucuronoside-(12Z)-octadecenoate + H+ + UDP  (endoplasmic reticulum)
   Genes: UGT2A1

15293. MAR02464_EXP_1, EC 2.4.1.17
   9,10-hydroxyoctadec-12(Z)-enoate + UDP-glucuronate → 10-hydroxy-octadec-(12Z)-enoate-9-beta-D-glucuronide + H+ + UDP  (endoplasmic reticulum)
   Genes: UGT2B10

15294. MAR02464_EXP_10, EC 2.4.1.17
   9,10-hydroxyoctadec-12(Z)-enoate + UDP-glucuronate → 10-hydroxy-octadec-(12Z)-enoate-9-beta-D-glucuronide + H+ + UDP  (endoplasmic reticulum)
   Genes: UGT2B15

15295. MAR02464_EXP_11, EC 2.4.1.17
   9,10-hydroxyoctadec-12(Z)-enoate + UDP-glucuronate → 10-hydroxy-octadec-(12Z)-enoate-9-beta-D-glucuronide + H+ + UDP  (endoplasmic reticulum)
   Genes: UGT2B17

15296. MAR02464_EXP_12, EC 2.4.1.17
   9,10-hydroxyoctadec-12(Z)-enoate + UDP-glucuronate → 10-hydroxy-octadec-(12Z)-enoate-9-beta-D-glucuronide + H+ + UDP  (endoplasmic reticulum)
   Genes: UGT2B11

15297. MAR02464_EXP_13, EC 2.4.1.17
   9,10-hydroxyoctadec-12(Z)-enoate + UDP-glucuronate → 10-hydroxy-octadec-(12Z)-enoate-9-beta-D-glucuronide + H+ + UDP  (endoplasmic reticulum)
   Genes: UGT1A5

15298. MAR02464_EXP_14, EC 2.4.1.17
   9,10-hydroxyoctadec-12(Z)-enoate + UDP-glucuronate → 10-hydroxy-octadec-(12Z)-enoate-9-beta-D-glucuronide + H+ + UDP  (endoplasmic reticulum)
   Genes: UGT1A9

15299. MAR02464_EXP_15, EC 2.4.1.17
   9,10-hydroxyoctadec-12(Z)-enoate + UDP-glucuronate → 10-hydroxy-octadec-(12Z)-enoate-9-beta-D-glucuronide + H+ + UDP  (endoplasmic reticulum)
   Genes: UGT1A1

15300. MAR02464_EXP_16, EC 2.4.1.17
   9,10-hydroxyoctadec-12(Z)-enoate + UDP-glucuronate → 10-hydroxy-octadec-(12Z)-enoate-9-beta-D-glucuronide + H+ + UDP  (endoplasmic reticulum)
   Genes: UGT1A8

15301. MAR02464_EXP_17, EC 2.4.1.17
   9,10-hydroxyoctadec-12(Z)-enoate + UDP-glucuronate → 10-hydroxy-octadec-(12Z)-enoate-9-beta-D-glucuronide + H+ + UDP  (endoplasmic reticulum)
   Genes: UGT1A10

15302. MAR02464_EXP_18, EC 2.4.1.17
   9,10-hydroxyoctadec-12(Z)-enoate + UDP-glucuronate → 10-hydroxy-octadec-(12Z)-enoate-9-beta-D-glucuronide + H+ + UDP  (endoplasmic reticulum)
   Genes: UGT1A3

15303. MAR02464_EXP_19, EC 2.4.1.17
   9,10-hydroxyoctadec-12(Z)-enoate + UDP-glucuronate → 10-hydroxy-octadec-(12Z)-enoate-9-beta-D-glucuronide + H+ + UDP  (endoplasmic reticulum)
   Genes: UGT1A7

15304. MAR02464_EXP_2, EC 2.4.1.17
   9,10-hydroxyoctadec-12(Z)-enoate + UDP-glucuronate → 10-hydroxy-octadec-(12Z)-enoate-9-beta-D-glucuronide + H+ + UDP  (endoplasmic reticulum)
   Genes: UGT2A3

15305. MAR02464_EXP_20, EC 2.4.1.17
   9,10-hydroxyoctadec-12(Z)-enoate + UDP-glucuronate → 10-hydroxy-octadec-(12Z)-enoate-9-beta-D-glucuronide + H+ + UDP  (endoplasmic reticulum)
   Genes: UGT1A4

15306. MAR02464_EXP_3, EC 2.4.1.17
   9,10-hydroxyoctadec-12(Z)-enoate + UDP-glucuronate → 10-hydroxy-octadec-(12Z)-enoate-9-beta-D-glucuronide + H+ + UDP  (endoplasmic reticulum)
   Genes: UGT2B28

15307. MAR02464_EXP_4, EC 2.4.1.17
   9,10-hydroxyoctadec-12(Z)-enoate + UDP-glucuronate → 10-hydroxy-octadec-(12Z)-enoate-9-beta-D-glucuronide + H+ + UDP  (endoplasmic reticulum)
   Genes: UGT3A1

15308. MAR02464_EXP_5, EC 2.4.1.17
   9,10-hydroxyoctadec-12(Z)-enoate + UDP-glucuronate → 10-hydroxy-octadec-(12Z)-enoate-9-beta-D-glucuronide + H+ + UDP  (endoplasmic reticulum)
   Genes: UGT2B4

15309. MAR02464_EXP_6, EC 2.4.1.17
   9,10-hydroxyoctadec-12(Z)-enoate + UDP-glucuronate → 10-hydroxy-octadec-(12Z)-enoate-9-beta-D-glucuronide + H+ + UDP  (endoplasmic reticulum)
   Genes: UGT1A6

15310. MAR02464_EXP_7, EC 2.4.1.17
   9,10-hydroxyoctadec-12(Z)-enoate + UDP-glucuronate → 10-hydroxy-octadec-(12Z)-enoate-9-beta-D-glucuronide + H+ + UDP  (endoplasmic reticulum)
   Genes: UGT3A2